One subsystem of AGORA2 Escherichia coli MS 198 1, a genome-scale metabolic model of Escherichia coli MS 198 1, version 2.01: 35 reactions and 42 genes.

reaction | equation | compartment | EC | gene rule | PMID
2-Aryl-2-methylmalonate carboxy-lyase | 2-Aryl-2-methylmalonate + H+ <=> 2-Arylpropionate + CO2 | cytosol | - | WP_001283461.1 or HMPREF9552_RS01715 | -
alcophosphamide:NAD+ oxidoreductase | Aldophosphamide + H+ + NADH <=> Alcophosphamide + NAD+ | cytosol | - | WP_001058802.1 or HMPREF9552_RS12510 or WP_000645191.1 or HMPREF9552_RS22140 or HMPREF9552_RS20820 or HMPREF9552_RS23040 or WP_001362455.1 or HMPREF9552_RS09530 | -
2-carboxybenzaldehyde dehydrogenase | H2O + NAD+ + o-Formylbenzoic acid <=> 2 H+ + NADH + Phthalate | cytosol | - | HMPREF9552_RS11765 or WP_000799946.1 or WP_001289182.1 | -
Cyclohexylamine:oxygen oxidoreductase (deaminating) | Cyclohexylamine + H2O + O2 => Cyclohexanone + Hydrogen peroxide + Ammonium | cytosol | - | WP_001094407.1 or HMPREF9552_RS14070 | -
(1-Hydroxycyclohexan-1-yl)acetyl-CoA cyclohexanone-lyase | (1-Hydroxycyclohexan-1-yl)acetyl-CoA <=> Acetyl-CoA + Cyclohexanone + H+ | cytosol | - | WP_001013499.1 or HMPREF9552_RS05520 | -
cis-3-Chloro-2-propene-1-ol:NAD+ oxidoreductase | cis-3-Chloro-2-propene-1-ol + NAD+ <=> cis-3-Chloroallyl aldehyde + H+ + NADH | cytosol | - | HMPREF9552_RS23040 or WP_001362455.1 or WP_000645191.1 or HMPREF9552_RS22140 or HMPREF9552_RS12510 or HMPREF9552_RS20820 or WP_001058802.1 or HMPREF9552_RS09530 | -
Cephalosporin-C acetylhdrolase | Cephalosporin C + H2O <=> Acetate + Deacetylcephalosporin C + H+ | cytosol | - | WP_001309096.1 | -
Malonyl-CoA:3,4-dichloroaniline N-malonyltransferase | 3,4-Dichloroaniline + Malonyl-CoA <=> N-(3,4-Dichlorophenyl)-malonamate + CoA | cytosol | - | HMPREF9552_RS01055 or WP_000187915.1 | -
Dichloromethane chloride-lyase (chloride-hydrolysing) | Dichloromethane + H2O <=> 2 Hydrochloric Acid + formaldehyde | cytosol | - | HMPREF9552_RS01290 or WP_000281696.1 or HMPREF9552_RS04580 | -
formaldehyde:NAD+ oxidoreductase (mycothiol-formylating) | formaldehyde + Mycothiol + NAD+ <=> H+ + NADH + S-Formylmycothiol | cytosol | - | HMPREF9552_RS11765 or WP_000799946.1 or WP_001289182.1 | -
5,6-dihydro-5-fluorouracil amidohydrolase | 5,6-Dihydro-5-fluorouracil + H2O <=> alpha-Fluoro-beta-ureidopropionic acid + H+ | cytosol | - | HMPREF9552_RS08495 | -
5-deoxy-5-fluorocytidine aminohydrolase | 5-Deoxy-5-fluorocytidine + H2O + H+ <=> 5-Deoxy-5-fluorouridine + Ammonium | cytosol | - | HMPREF9552_RS18470 | -
N-Formimino-L-aspartate iminohydrolase | H2O + N-Formimino-L-aspartate <=> N-Formyl-L-aspartate + Ammonium | cytosol | - | HMPREF9552_RS18405 | -
ATP:5-fluorodeoxyuridine 5-phosphotransferase | 5-Fluorodeoxyuridine + ATP <=> 5-Fluorodeoxyuridine monophosphate + ADP | cytosol | - | WP_001173673.1 | -
ATP:5-fluorouridine 5-phosphotransferase | 5-Fluorouridine + ATP <=> 5-Fluorouridine monophosphate + ADP | cytosol | - | WP_000808352.1 or HMPREF9552_RS14740 | -
5-fluorouridine monophosphate:diphosphate phospho-alpha-D-ribosyl-transferase | 5-Fluorouracil + H+ + 5-Phospho-alpha-D-ribose 1-diphosphate <=> 5-Fluorouridine monophosphate + Diphosphate | cytosol | - | WP_000334221.1 or HMPREF9552_RS19400 | -
ATP:guanidinoethyyl-methyl-phosphate phosphotransferase | ATP + Guanidinoethyl methyl phosphate <=> ADP + H+ + N-Phosphoguanidinoethyl methyl phosphate | cytosol | - | WP_000529576.1 or HMPREF9552_RS16990 | -
4-Hydroxybenzoylformate carboxy-lyase | 4-Hydroxybenzoylformate + H+ <=> 4-Hydroxybenzaldehyde (iJN746) + CO2 | cytosol | - | HMPREF9552_RS11095 | -
Trichloroethanol:NAD+ Oxidoreductase | Chloral Hydrate + H+ + NADH => Trichloroethanol + H2O + NAD+ | cytosol | 1.1.1.1 | HMPREF9552_RS09530 or WP_001058802.1 or HMPREF9552_RS12510 or WP_000645191.1 or HMPREF9552_RS22140 or HMPREF9552_RS20820 or WP_001362455.1 or HMPREF9552_RS23040 | -
4-Hydroxymethylsalicylaldehyde: NAD+ Oxidoreductase | 2-Hydroxy-4-hydroxymethyl-benzaldehyde + H2O + NAD+ <=> 4-Hydroxymethylsalicylate + 2 H+ + NADH | cytosol | - | WP_001289182.1 or WP_000799946.1 or HMPREF9552_RS11765 | -
1-Hydroxy-2-naphthaldehyde: NAD+ Oxidoreductase | 1-Hydroxy-2-naphthaldehyde + H2O + NAD+ <=> 1-Hydroxy-2-naphthoate + 2 H+ + NADH | cytosol | - | WP_001289182.1 or HMPREF9552_RS11765 or WP_000799946.1 | -
2-hydroxy-6-oxocyclohexane-1-carbonyl-CoA hydrolase (decyclizing) | 6-Oxo-2-hydroxycyclohexane-1-carboxyl-CoA + H2O <=> 3-Hydroxypimelyl-CoA + H+ | cytosol | - | HMPREF9552_RS16255 or HMPREF9552_RS05505 or WP_000419039.1 or WP_000425460.1 | -
4-hydroxy-5-phenyltetrahydro-1,3-oxazin-2-one:NAD+ oxidoreductase | 4-Hydroxy-5-phenyltetrahydro-1,3-oxazin-2-one + NAD+ <=> 5-Phenyl-1,3-oxazinane-2,4-dione + H+ + NADH | cytosol | - | WP_001058802.1 or WP_000645191.1 or HMPREF9552_RS22140 or HMPREF9552_RS12510 or HMPREF9552_RS20820 or WP_001362455.1 or HMPREF9552_RS23040 or HMPREF9552_RS09530 | -
3-Isopropylbut-3-enoyl-CoA thioesterase | 3-Isopropylbut-3-enoyl-CoA + H2O <=> 3-Isopropylbut-3-enoic acid + CoA + 2 H+ | cytosol | - | HMPREF9552_RS16255 or WP_000425460.1 or WP_000419039.1 or HMPREF9552_RS05505 | -
2-Ketocyclohexane-1-carboxyl-CoA Hydrolase | 2-Oxocyclohexane-1-carbonyl-CoA + H2O <=> 2 H+ + Pimeloyl-CoA | cytosol | - | WP_000425460.1 or WP_000419039.1 or HMPREF9552_RS05505 or HMPREF9552_RS16255 | -
ATP:5-methyldeoxycytidine-5-phosphate phosphotransferase | ATP + Deoxy-5-methylcytidylate <=> 5-Methyldeoxycytidine diphosphate + ADP | cytosol | - | WP_000224573.1 | -
3-Methylsalicylaldehyde: NAD+ Oxidoreductase | H2O + 2-Hydroxy-3-methylbenzaldehyde + NAD+ <=> 3-Methylsalicylate + 2 H+ + NADH | cytosol | - | WP_001289182.1 or HMPREF9552_RS11765 or WP_000799946.1 | -
1-Naphthaldehyde: NAD+ Oxidoreductase | 1-Naphthaldehyde + H2O + NAD+ <=> alpha-Naphthoic acid + 2 H+ + NADH | cytosol | - | WP_000799946.1 or HMPREF9552_RS11765 or WP_001289182.1 | -
2-Naphthaldehyde: NAD+ Oxidoreductase | 2-Naphthaldehyde + H2O + NAD+ <=> beta-Naphthoic acid + 2 H+ + NADH | cytosol | - | WP_000799946.1 or HMPREF9552_RS11765 or WP_001289182.1 | -
Penicillin hydrolase | H2O + Penicillin <=> H+ + Penicilloic acid | cytosol | - | HMPREF9552_RS08495 | -
Penicillin G Hydrolase | H2O + Penicillin G => Benzylpenicilloic acid + H+ | cytosol | - | HMPREF9552_RS08495 | -
2-phenyl-1,3-propanediol monocarbamate:NAD+ oxidoreductase | 2-Phenyl-1,3-propanediol monocarbamate + NAD+ <=> 3-Carbamoyl-2-phenylpropionaldehyde + H+ + NADH | cytosol | - | HMPREF9552_RS09530 or WP_000645191.1 or HMPREF9552_RS22140 or HMPREF9552_RS12510 or HMPREF9552_RS20820 or WP_001058802.1 or HMPREF9552_RS23040 or WP_001362455.1 | -
trans-3-Chloro-2-propene-1-ol:NAD+ oxidoreductase | NAD+ + trans-3-Chloro-2-propene-1-ol <=> H+ + NADH + trans-3-Chloroallyl aldehyde | cytosol | - | HMPREF9552_RS09530 or WP_000645191.1 or HMPREF9552_RS22140 or HMPREF9552_RS12510 or HMPREF9552_RS20820 or WP_001058802.1 or HMPREF9552_RS23040 or WP_001362455.1 | -
6-thioinosine 5-monophosphate:NAD+ oxidoreductase | 6-Thioinosine 5-monophosphate + H2O + NAD+ <=> 6-Thioxanthine 5-monophosphate + H+ + NADH | cytosol | - | WP_001296289.1 | -
ATP:viomycin O-phosphotransferase | ATP + Viomycin <=> ADP + H+ + O-Phosphoviomycin | cytosol | - | WP_000002913.1 or HMPREF9552_RS07875 | -

Genes: WP_001283461.1, HMPREF9552_RS01715, WP_001058802.1, HMPREF9552_RS12510, WP_000645191.1, HMPREF9552_RS22140, HMPREF9552_RS20820, HMPREF9552_RS23040, WP_001362455.1, HMPREF9552_RS09530, HMPREF9552_RS11765, WP_000799946.1, WP_001289182.1, WP_001094407.1, HMPREF9552_RS14070, WP_001309096.1, HMPREF9552_RS01055, WP_000187915.1, HMPREF9552_RS01290, WP_000281696.1, HMPREF9552_RS04580, HMPREF9552_RS08495, HMPREF9552_RS18470, HMPREF9552_RS18405, WP_001173673.1, WP_000808352.1, HMPREF9552_RS14740, WP_000334221.1, HMPREF9552_RS19400, WP_000529576.1, HMPREF9552_RS16990, HMPREF9552_RS11095, WP_001013499.1, HMPREF9552_RS05520, HMPREF9552_RS16255, HMPREF9552_RS05505, WP_000419039.1, WP_000425460.1, WP_000224573.1, WP_001296289.1, WP_000002913.1, HMPREF9552_RS07875

Subsystem: Xenobiotics metabolism